2676754.3 (emmamglass/bacterialvaginosis_interactions): Pentose phosphate pathway
Organism: Bifidobacteriaceae bacterium NR002
13 reactions and 16 genes.
The model file names no subsystems; reactions are grouped by the subsystem or pathway that their identifiers have in BiGG, VMH, KEGG or MetaCyc, so a group may be only a fragment of its pathway.
Identifiers like gvg:HMPREF0421_20202 are KEGG genes, often of other species, which seem to stand in for this genome's matching genes.

reaction | equation | compartment | EC | gene rule | PMID
Ribokinase | D-Ribose + ATP <-> ADP + H+ + ribose-5-phosphate | cytosol | 2.7.1.15 | gvg:HMPREF0421_20202 or phau:PH4a_17015 | -
5-phosphoribose pyrophosphorylase | ribose-5-phosphate + ATP <-> AMP + H+ + PRPP | cytosol | 2.7.6.1 | gva:HMPREF0424_1015 or gva:HMPREF0424_1175 | -
5-phosphoribose isomerase | ribose-5-phosphate <-> D-Ribulose5-phosphate | cytosol | 5.3.1.6 | gva:HMPREF0424_0296 | -
Phosphogluconate Dehydrogenase (Decarboxylating) | 6-Phospho-D-gluconate + NADP <-> NADPH + CO2 + D-Ribulose5-phosphate | cytosol | 1.1.1.351, 1.1.1.44 | snu:SPNA45_01674 or gva:HMPREF0424_0180 | -
Erythrose-4-Phosphate Epimerase | D-Ribulose5-phosphate <-> D-Xylulose5-phosphate | cytosol | 5.1.3.1 | gva:HMPREF0424_0803 | -
Transketolase | D-Xylulose5-phosphate + alpha-D-Ribose 5-phosphate <-> Glyceraldehyde3-phosphate + Sedoheptulose7-phosphate | cytosol | 2.2.1.1 | gva:HMPREF0424_0902 or apv:Apar_0129 | -
D-Fructose 6-phosphate:D-glyceraldehyde-3-phosphate glycolaldehyde transferase | D-Xylulose5-phosphate + D-Erythrose4-phosphate <-> 6-O-phosphonato-beta-D-fructofuranose + Glyceraldehyde3-phosphate | cytosol | 2.2.1.1 | gva:HMPREF0424_0902 or apv:Apar_0129 | -
Transaldolase | Glyceraldehyde3-phosphate + Sedoheptulose7-phosphate <-> D-fructose-6-phosphate + D-Erythrose4-phosphate | cytosol | 2.2.1.2 | gva:HMPREF0424_0903 | -
D-Xylulose 5-Phosphate D-Glyceraldehyde-3-Phosphate-Lyase (Adding Phosphate; Acetyl-Phosphate-Forming) | Phosphate + D-Xylulose5-phosphate -> H2O + Glyceraldehyde3-phosphate + Acetylphosphate | cytosol | 4.1.2.22, 4.1.2.9 | gva:HMPREF0424_0625 | -
Deoxyribokinase | deoxyribose-5-phosphate + ADP + H+ <-> Thyminose + ATP | cytosol | 2.7.1.15 | gvg:HMPREF0421_20202 or phau:PH4a_17015 | -
6-phosphoglucose dehydrogenase | NADP + beta-D-Glucose 6-phosphate <-> 6-phospho-D-glucono-1-5-lactone + NADPH + H+ | cytosol | 1.1.1.49 | gva:HMPREF0424_0185 | -
6-Phosphogluconolactonase | H2O + 6-phospho-D-glucono-1-5-lactone <-> H+ + 6-Phospho-D-gluconate | cytosol | 3.1.1.31 | gva:HMPREF0424_0183 | -
Phosphoglucomutase | Ribose 1-phosphate <-> alpha-D-Ribose 5-phosphate | cytosol | 5.4.2.2, 5.4.2.7 | gvg:HMPREF0421_20388 or salx:SALLE_v1c03860 | -